Lactobacillus crispatus strain UMNLC1 (Tjmoutinho/Lactobacillus): Alanine, aspartate and glutamate metabolism
Organism: Lactobacillus crispatus
10 reactions and 9 genes.
The model file names no subsystems; reactions are grouped by the subsystem or pathway that their identifiers have in BiGG, VMH, KEGG or MetaCyc, so a group may be only a fragment of its pathway.

1. Succinate-semialdehyde:NADP+ oxidoreductase, EC 1.2.1.16, 1.2.1.79
   H2O + NADP + 4-Oxobutanoate => NADPH + Succinate + 2 H+  (cytosol)
   Genes: 47770__SBML_DOTCSBML_DOT__peg_._1769

2. N-Acetyl-L-aspartate amidohydrolase, EC 3.5.1.15
   H2O + N-Acetyl-L-aspartate <=> Acetate + L-Aspartate  (cytosol)
   Genes: 47770__SBML_DOTCSBML_DOT__peg_._2200

3. L-aspartate:L-glutamine amido-ligase (AMP-forming), EC 6.3.5.4
   H2O + ATP + L-Aspartate + L-Glutamine => PPi + AMP + L-Glutamate + 2 H+ + L-Asparagine  (cytosol)
   Genes: 47770__SBML_DOTCSBML_DOT__peg_._369

4. L-Glutamate:ammonia ligase (ADP-forming), EC 6.3.1.2
   ATP + NH3 + L-Glutamate => ADP + Phosphate + L-Glutamine + H+  (cytosol)
   Genes: 47770__SBML_DOTCSBML_DOT__peg_._1271

5. L-Glutamine amidohydrolase, EC 3.5.1.2, 3.5.1.38, 6.3.5.4
   H2O + L-Glutamine => NH3 + L-Glutamate  (cytosol)
   Genes: 47770__SBML_DOTCSBML_DOT__peg_._1841

6. L-Aspartate:2-oxoglutarate aminotransferase, EC 2.6.1.1
   2-Oxoglutarate + L-Aspartate <=> L-Glutamate + Oxaloacetate  (cytosol)
   Genes: 47770__SBML_DOTCSBML_DOT__peg_._954

7. L-Asparagine amidohydrolase, EC 3.5.1.1, 3.5.1.38
   H2O + L-Asparagine => NH3 + L-Aspartate  (cytosol)
   Genes: 47770__SBML_DOTCSBML_DOT__peg_._275

8. L-Aspartate:ammonia ligase (AMP-forming), EC 6.3.1.1, 6.3.5.4
   ATP + NH3 + L-Aspartate => PPi + AMP + 2 H+ + L-Asparagine  (cytosol)
   Genes: 47770__SBML_DOTCSBML_DOT__peg_._1163

9. Succinate-semialdehyde:NAD+ oxidoreductase, EC 1.2.1.16, 1.2.1.24
   H2O + NAD + 4-Oxobutanoate => NADH + Succinate + 2 H+  (cytosol)
   Genes: 47770__SBML_DOTCSBML_DOT__peg_._1769

10. Carbon-dioxide:ammonia ligase (ADP-forming,carbamate-phosphorylating), EC 6.3.4.16, 6.3.4.16-
   H2O + 2 ATP + CO2 + NH3 <=> 2 ADP + Phosphate + 3 H+ + Carbamoylphosphate  (cytosol)
   Genes: 47770__SBML_DOTCSBML_DOT__peg_._285

Genes: 47770__SBML_DOTCSBML_DOT__peg_._1769, 47770__SBML_DOTCSBML_DOT__peg_._369, 47770__SBML_DOTCSBML_DOT__peg_._2200, 47770__SBML_DOTCSBML_DOT__peg_._1163, 47770__SBML_DOTCSBML_DOT__peg_._1271, 47770__SBML_DOTCSBML_DOT__peg_._285, 47770__SBML_DOTCSBML_DOT__peg_._1841, 47770__SBML_DOTCSBML_DOT__peg_._954, 47770__SBML_DOTCSBML_DOT__peg_._275